# De Novo Triacylglycerol Biosynthesis TG(16:0/18:4(6Z,9Z,12Z,15Z)/20:0) (SMP0089315, PW090335)

Organism: Rattus norvegicus
Category: Metabolic

## Description
A triglyceride (TG, triacylglycerol, TAG, or triacylglyceride) is an ester derived from glycerol and three fatty acids. Triglycerides are the main constituents of body fat in humans and other animals, as well as vegetable fat. They are also present in the blood to enable the bidirectional transference of adipose fat and blood glucose from the liver, and are a major component of human skin oils (Wikipedia). De novo biosynthesis of triglycerides is also known as the phosphatidic acid pathway, and it is mainly associated with the liver and adipose tissue. All membrane-localized enzymes are coloured dark green in the image. First, dihydroxyacetone phosphate (or glycerone phosphate) from glycolysis is used by the cytosolic enzyme glycerol-3-phosphate dehydrogenase [NAD(+)] to synthesize sn-glycerol 3-phosphate. Second, the mitochondrial outer membrane enzyme glycerol-3-phosphate acyltransferase esterifies an acyl-group to the sn-1 position of sn-glycerol 3-phosphate to form 1-acyl-sn-glycerol 3-phosphate (lysophosphatidic acid or LPA). The next three steps are localized to the endoplasmic reticulum membrane. The enzyme 1-acyl-sn-glycerol-3-phosphate acyltransferase converts LPA into phosphatidic acid (1,2-diacyl-sn-glycerol 3-phosphate) by esterifying an acyl-group to the sn-2 position of the glycerol backbone. Next, magnesium-dependent phosphatidate phosphatase catalyzes the conversion of phosphatidic acid into diacylglycerol. Last, the enzyme diacylglycerol O-acyltransferase synthesizes triacylglycerol from diacylglycerol and a fatty acyl-CoA.

## Proteins
Glycerol-3-phosphate dehydrogenase [NAD(+)] (Gpd1l, D3ZAP9); Glycerol-3-phosphate acyltransferase 2, mitochondrial (Gpat2, D3ZI76); 1-acylglycerol-3-phosphate O-acyltransferase 1; Lipin 2; Diacylglycerol O-acyltransferase 1 (Dgat1, Q9ERM3)

## Metabolites
Coenzyme A; DG(16:0/18:4(6Z,9Z,12Z,15Z)/0:0); Dihydroxyacetone phosphate; Eicosanoyl-CoA; Glycerol 3-phosphate; Hydrogen Ion; LPA(16:0/0:0); NAD; NADH; PA(16:0/18:4(6Z,9Z,12Z,15Z)); Palmityl-CoA; Phosphate; Stearidonoyl-CoA; TG(16:0/18:4(6Z,9Z,12Z,15Z)/20:0); Water

## Reactions
1. NADH + Dihydroxyacetone phosphate + Hydrogen Ion => NAD + Glycerol 3-phosphate; catalyst: Glycerol-3-phosphate dehydrogenase [NAD(+)], cytoplasmic (Gpd1l)
2. Palmityl-CoA + Glycerol 3-phosphate => Coenzyme A + LPA(16:0/0:0); catalyst: Glycerol-3-phosphate acyltransferase 2, mitochondrial (Gpat2)
3. Transport: LPA(16:0/0:0) [Mitochondrial Outer Membrane] => LPA(16:0/0:0) [Endoplasmic Reticulum Membrane]
4. LPA(16:0/0:0) + Stearidonoyl-CoA => Coenzyme A + PA(16:0/18:4(6Z,9Z,12Z,15Z)); catalyst: 1-acylglycerol-3-phosphate O-acyltransferase 1
5. PA(16:0/18:4(6Z,9Z,12Z,15Z)) + Water => DG(16:0/18:4(6Z,9Z,12Z,15Z)/0:0) + Phosphate; catalyst: Lipin 2
6. DG(16:0/18:4(6Z,9Z,12Z,15Z)/0:0) + Eicosanoyl-CoA => Coenzyme A + TG(16:0/18:4(6Z,9Z,12Z,15Z)/20:0); catalyst: Diacylglycerol O-acyltransferase (Dgat1)

## Linked pathways
Glycolysis via Dihydroxyacetone phosphate